Cardiolipin Biosynthesis CL(14:0/20:3(11Z,14Z,17Z)/18:1(9Z)/18:2(9Z,12Z)) (SMP0201919)

Organism: Homo sapiens
Category: Metabolic

Reactions among these elements
1. Dihydroxyacetone phosphate + NADH => Glycerol 3-phosphate + NAD; enzyme: Glycerol-3-phosphate dehydrogenase [NAD(+)], cytoplasmic (GPD1)
2. Tetradecanoyl-CoA  + Glycerol 3-phosphate => Coenzyme A + LysoPA(14:0/0:0); enzyme: Glycerol-3-phosphate acyltransferase (GPAM), glycerol-3-phosphate acyltransferase

Proteins
Glycerol-3-phosphate dehydrogenase [NAD(+)], cytoplasmic (GPD1, P21695); 1-Acyl-sn-glycerol-3-phosphate acyltransferase epsilon (AGPAT5, Q9NUQ2); Phosphatidate cytidylyltransferase 2 (CDS2, O95674); CDP-diacylglycerol--glycerol-3-phosphate 3-phosphatidyltransferase, mitochondrial (PGS1, Q32NB8); Phosphatidylglycerophosphatase and protein-tyrosine phosphatase 1 (PTPMT1, Q8WUK0); Cardiolipin synthase (CRLS1, Q9UJA2); Glycerol-3-phosphate acyltransferase

Genes in the diagram
GPAM

Metabolites
CDP-DG(18:1(9Z)/18:2(9Z,12Z)); Coenzyme A; Cytidine monophosphate; Cytidine triphosphate; Dihydroxyacetone phosphate; Eicosatrienoyl-CoA; Glycerol 3-phosphate; Hydrogen Ion; LysoPA(14:0/0:0); NAD; NADH; PG(16:0/16:0); Phosphate; Pyrophosphate; Tetradecanoyl-CoA ; Water

Summary
Cardiolipin (CL) is an important component of the inner mitochondrial membrane where it constitutes about 20% of the total lipid composition. It is essential for the optimal function of numerous enzymes that are involved in mitochondrial energy metabolism (Wikipedia). Cardiolipin biosynthesis occurs mainly in the mitochondria, but there also exists an alternative synthesis route for CDP-diacylglycerol that takes place in the endoplasmic reticulum. This second route may supplement this pathway. All membrane-localized enzymes are coloured dark green in the image. First, dihydroxyacetone phosphate (or glycerone phosphate) from glycolysis is used by the cytosolic enzyme glycerol-3-phosphate dehydrogenase [NAD(+)] to synthesize sn-glycerol 3-phosphate. Second, the mitochondrial outer membrane enzyme glycerol-3-phosphate acyltransferase esterifies an acyl-group to the sn-1 position of sn-glycerol 3-phosphate to form 1-acyl-sn-glycerol 3-phosphate (lysophosphatidic acid or LPA). Third, the enzyme 1-acyl-sn-glycerol-3-phosphate acyltransferase converts LPA into phosphatidic acid (PA or 1,2-diacyl-sn-glycerol 3-phosphate) by esterifying an acyl-group to the sn-2 position of the glycerol backbone. PA is then transferred to the inner mitochondrial membrane to continue cardiolipin synthesis. Fourth, magnesium-dependent phosphatidate cytidylyltransferase catalyzes the conversion of PA into CDP-diacylglycerol. Fifth, CDP-diacylglycerol--glycerol-3-phosphate 3-phosphatidyltransferase synthesizes phosphatidylglycerophosphate (PGP). Sixth, phosphatidylglycerophosphatase and protein-tyrosine phosphatase dephosphorylates PGP to form phosphatidylglycerol (PG). Last, cardiolipin synthase catalyzes the synthesis of cardiolipin by transferring a phosphatidyl group from a second CDP-diacylglycerol to PG. It requires a divalent metal cation cofactor.

References
PMID 16678169, PMID 21173190, PMID 22409430, PMID 16460752, PMID 24549054, PMID 7772607, PMID 14702039, PMID 17974005